Citric Acid Cycle in an organism or community that the file does not name
Subsystem of 947 (emmaatlls/git_repository_emma), a genome-scale metabolic model of an organism or community that the file does not name. It holds 13 reactions and 14 genes.
The model file names no subsystems; reactions are grouped by the subsystem or pathway that their identifiers have in BiGG, VMH, KEGG or MetaCyc, so a group may be only a fragment of its pathway.

reaction | equation | compartment | EC | gene rule | PMID
AKGDb: Oxoglutarate dehydrogenase (dihydrolipoamide S-succinyltransferase) | Coenzyme A + S Succinyldihydrolipoamide → Dihydrolipoamide + Succinyl-CoA | cytosol | 2.3.1.61 | BCAAOG_02444 | -
SUCOAS: Succinyl-CoA synthetase (ADP-forming) | ATP + Coenzyme A + Succinate ⇌ ADP + Phosphate + Succinyl-CoA | cytosol | 6.2.1.5 | BCAAOG_02446 or (BCAAOG_01582 and BCAAOG_02446) | -
FRD3: Fumarate reductase | 2-Demethylmenaquinol 8 + Fumarate → 2-Demethylmenaquinone 8 + Succinate | cytosol | 1.3.99.1 | - | -
FUM: Fumarase | Fumarate + H2O ⇌ L-Malate | cytosol | 4.2.1.2 | BCAAOG_00605 or BCAAOG_00889 | -
MDH: Malate dehydrogenase | L-Malate + Nicotinamide adenine dinucleotide ⇌ H+ + Nicotinamide adenine dinucleotide - reduced + Oxaloacetate | cytosol | 1.1.1.299, 1.1.1.37 | BCAAOG_02450 | -
CS: Citrate synthase | Acetyl-CoA + H2O + Oxaloacetate → Citrate + Coenzyme A + H+ | cytosol | 2.3.3.1, 2.3.3.16, 2.3.3.3 | BCAAOG_02495 | -
ACONT: Aconitate hydratase | Citrate ⇌ Isocitrate | cytosol | 4.2.1.3 | BCAAOG_00607 | -
ACONTb: Aconitase (half-reaction B, Isocitrate hydro-lyase) | Cis-Aconitate + H2O ⇌ Isocitrate | cytosol | 4.2.1.3 | BCAAOG_00607 | -
ICDHyr: Isocitrate dehydrogenase (NADP) | Isocitrate + Nicotinamide adenine dinucleotide phosphate ⇌ 2-Oxoglutarate + CO2 + Nicotinamide adenine dinucleotide phosphate - reduced | cytosol | 1.1.1.42 | BCAAOG_03610 | -
AKGDH: 2-Oxogluterate dehydrogenase | 2-Oxoglutarate + Coenzyme A + Nicotinamide adenine dinucleotide → CO2 + Nicotinamide adenine dinucleotide - reduced + Succinyl-CoA | cytosol | 1.2.1.52, 1.2.4.2, 1.8.1.4, 2.3.1.61 | BCAAOG_02445 or (BCAAOG_02444 and BCAAOG_02445) | -
KGD2: MNXR84838 | 2-Oxoglutarate + Coenzyme A + 2 Oxidized ferredoxin → CO2 + 2 Reduced ferredoxin + H+ + Succinyl-CoA | cytosol | - | BCAAOG_03222 and BCAAOG_03223 | -
ACONTa: Aconitase (half-reaction A, Citrate hydro-lyase) | Citrate ⇌ Cis-Aconitate + H2O | cytosol | 4.2.1.3 | BCAAOG_00607 | -
CITL: Citrate lyase | Citrate → Acetate + Oxaloacetate | cytosol | 4.1.3.6 | BCAAOG_02539 or BCAAOG_02813 | -

Genes: BCAAOG_00607, BCAAOG_02445, BCAAOG_02444, BCAAOG_02539, BCAAOG_02813, BCAAOG_02495, BCAAOG_00605, BCAAOG_00889, BCAAOG_03610, BCAAOG_03222, BCAAOG_03223, BCAAOG_02450, BCAAOG_02446, BCAAOG_01582